Pathway: Alanine, aspartate and glutamate metabolism - Neisseria meningitidis alpha710 (serogroup B)
KEGG pathway nmp00250
Organism: Neisseria meningitidis alpha710 (serogroup B) (Prokaryotes > Bacteria > Betaproteobacteria > Neisseria)
Projected from a reference pathway through KEGG orthologs, so not all of it need apply to this organism.
Class: Metabolism > Amino acid metabolism

Reactions
  Succinate semialdehyde => Succinate. Succinate semialdehyde + NAD+ + H2O <=> Succinate + NADH + H+ (R00713, EC 1.2.1.16, 1.2.1.24). Catalysed by succinate-semialdehyde dehydrogenase / glutarate-semialdehyde dehydrogenase: NMBB_1056; succinate-semialdehyde dehydrogenase: NMBB_1497.
  Succinate semialdehyde => Succinate. Succinate semialdehyde + NADP+ + H2O <=> Succinate + NADPH + H+ (R00714, EC 1.2.1.16, 1.2.1.79). Catalysed by succinate-semialdehyde dehydrogenase / glutarate-semialdehyde dehydrogenase: NMBB_1056; succinate-semialdehyde dehydrogenase: NMBB_1497.
  L-Glutamate <=> Ammonia + 2-Oxoglutarate. L-Glutamate + NAD+ + H2O <=> 2-Oxoglutarate + Ammonia + NADH + H+ (R00243, EC 1.4.1.2). Catalysed by glutamate dehydrogenase: gluD (NMBB_1068).
  L-Glutamate <=> Ammonia + 2-Oxoglutarate. L-Glutamate + NADP+ + H2O <=> 2-Oxoglutarate + Ammonia + NADPH + H+ (R00248, EC 1.4.1.4). Catalysed by glutamate dehydrogenase (NADP+): NMBB_1961.
  L-Glutamate => L-Glutamine. ATP + L-Glutamate + Ammonia <=> ADP + Orthophosphate + L-Glutamine (R00253, EC 6.3.1.2). Catalysed by glutamine synthetase: NMBB_0403.
  L-Glutamine => Ammonia + L-Glutamate. L-Glutamine + H2O <=> L-Glutamate + Ammonia (R00256, EC 6.3.5.5). Catalysed by carbamoyl-phosphate synthase large subunit: NMBB_2117; carbamoyl-phosphate synthase small subunit: NMBB_2113.
  L-Glutamine => Carbamoyl phosphate. 2 ATP + L-Glutamine + HCO3- + H2O <=> 2 ADP + Orthophosphate + L-Glutamate + Carbamoyl phosphate (R00575, EC 6.3.5.5). Catalysed by carbamoyl-phosphate synthase large subunit: NMBB_2117; carbamoyl-phosphate synthase small subunit: NMBB_2113.
  L-Glutamine => D-Glucosamine 6-phosphate. L-Glutamine + D-Fructose 6-phosphate <=> L-Glutamate + D-Glucosamine 6-phosphate (R00768, EC 2.6.1.16). Catalysed by glutamine---fructose-6-phosphate transaminase (isomerizing): glmS (NMBB_0034).
  L-Glutamine => 5-Phosphoribosylamine. 5-Phosphoribosylamine + Diphosphate + L-Glutamate <=> L-Glutamine + 5-Phospho-alpha-D-ribose 1-diphosphate + H2O (R01072, EC 2.4.2.14). Catalysed by amidophosphoribosyltransferase: NMBB_0774.
  (S)-1-Pyrroline-5-carboxylate <=> L-Glutamate. (S)-1-Pyrroline-5-carboxylate + NAD+ + 2 H2O <=> L-Glutamate + NADH + H+ (R00707, EC 1.2.1.88). Catalysed by RHH-type transcriptional regulator, proline utilization regulon repressor / proline dehydrogenase / delta 1-pyrroline-5-carboxylate dehydrogenase: putA (NMBB_0441).
  (S)-1-Pyrroline-5-carboxylate <=> L-Glutamate. (S)-1-Pyrroline-5-carboxylate + NADP+ + 2 H2O <=> L-Glutamate + NADPH + H+ (R00708, EC 1.2.1.88). Catalysed by RHH-type transcriptional regulator, proline utilization regulon repressor / proline dehydrogenase / delta 1-pyrroline-5-carboxylate dehydrogenase: putA.
  L-Alanine <=> Pyruvate. L-Alanine + 2-Oxoglutarate <=> Pyruvate + L-Glutamate (R00258, EC 2.6.1.2). Catalysed by alanine-synthesizing transaminase: NMBB_1071.
  L-Aspartate <=> Oxaloacetate. L-Aspartate + 2-Oxoglutarate <=> Oxaloacetate + L-Glutamate (R00355, EC 2.6.1.1). Catalysed by aspartate aminotransferase: NMBB_0585.
  L-Aspartate => Oxaloacetate. L-Aspartate + H2O + Oxygen <=> Oxaloacetate + Ammonia + Hydrogen peroxide (R00357, EC 1.4.3.16). Catalysed by L-aspartate oxidase: NMBB_0431.
  L-Asparagine => L-Aspartate. L-Asparagine + H2O <=> L-Aspartate + Ammonia (R00485, EC 3.5.1.1). Catalysed by L-asparaginase: NMBB_1940.
  L-Aspartate => Fumarate. L-Aspartate <=> Fumarate + Ammonia (R00490, EC 4.3.1.1). Catalysed by aspartate ammonia-lyase: NMBB_1375.
  L-Aspartate => N6-(1,2-Dicarboxyethyl)-AMP. GTP + IMP + L-Aspartate <=> GDP + Orthophosphate + N6-(1,2-Dicarboxyethyl)-AMP (R01135, EC 6.3.4.4). Catalysed by adenylosuccinate synthase: NMBB_0921.
  N6-(1,2-Dicarboxyethyl)-AMP => Fumarate. N6-(1,2-Dicarboxyethyl)-AMP <=> Fumarate + AMP (R01083, EC 4.3.2.2). Catalysed by adenylosuccinate lyase: NMBB_0314.
  L-Aspartate => N-Carbamoyl-L-aspartate. Carbamoyl phosphate + L-Aspartate <=> Orthophosphate + N-Carbamoyl-L-aspartate (R01397, EC 2.1.3.2). Catalysed by aspartate carbamoyltransferase catalytic subunit: NMBB_0111; aspartate carbamoyltransferase regulatory subunit: NMBB_0112.
  L-Aspartate => N-(L-Arginino)succinate. ATP + L-Citrulline + L-Aspartate <=> AMP + Diphosphate + N-(L-Arginino)succinate (R01954, EC 6.3.4.5). Catalysed by argininosuccinate synthase: NMBB_2425.
  N-(L-Arginino)succinate => Fumarate. N-(L-Arginino)succinate <=> Fumarate + L-Arginine (R01086, EC 4.3.2.1). Catalysed by argininosuccinate lyase: NMBB_0712.

Compounds on the reference map, across all species
Ammonia; Pyruvate; L-Glutamate; 2-Oxoglutarate; Oxaloacetate; L-Alanine; Succinate; L-Aspartate; L-Glutamine; Fumarate; L-Asparagine; Citrate; Carbamoyl phosphate; Succinate semialdehyde; 4-Aminobutanoate; D-Glucosamine 6-phosphate; D-Aspartate; N-Carbamoyl-L-aspartate; 2-Oxoglutaramate; N-Acetyl-L-aspartate; 2-Oxosuccinamate; 5-Phosphoribosylamine; N-(L-Arginino)succinate; N6-(1,2-Dicarboxyethyl)-AMP; (S)-1-Pyrroline-5-carboxylate; N-Acetylaspartylglutamate; beta-Citryl-L-glutamate; N-Acetylaspartylglutamylglutamate

Related pathways
  Glycolysis / Gluconeogenesis; Citrate cycle (TCA cycle); Arginine biosynthesis; Purine metabolism; Pyrimidine metabolism; Glycine, serine and threonine metabolism; Monobactam biosynthesis; Lysine biosynthesis; Arginine and proline metabolism; Histidine metabolism; beta-Alanine metabolism; Cyanoamino acid metabolism; D-Amino acid metabolism; Glutathione metabolism; Amino sugar and nucleotide sugar metabolism; Pyruvate metabolism; Glyoxylate and dicarboxylate metabolism; Butanoate metabolism; C5-Branched dibasic acid metabolism; Nicotinate and nicotinamide metabolism; Pantothenate and CoA biosynthesis; Porphyrin metabolism; Nitrogen metabolism
